One subsystem of AGORA2 Escherichia coli P0305260 7, a genome-scale metabolic model of Escherichia coli P0305260 7, version 2.01: 17 reactions and 25 genes.

reaction | equation | compartment | EC | gene rule | PMID
Formate Dehydrogenase | Formate + NAD+ => CO2 + NADH | cytosol | 1.2.1.2 | ECP03052607_RS08080 or (ECP03052607_RS08070 or ECP03052607_RS08065) or ECP03052607_RS08075 or ECP03052607_RS08225 or ECP03052607_RS21100 or ECP03052607_RS21090 or ECP03052607_RS21095 or ECP03052607_RS21110 | -
Glycolaldehyde dehydrogenase | glycolaldehyde + H2O + NAD+ <=> glycolate + 2 H+ + NADH | cytosol | 1.2.1.21 | ECP03052607_RS07760 | -
Glycolate oxidase | glycolate + O2 => glyoxylate + Hydrogen peroxide | cytosol | 1.1.3.15 | unknown gene and ECP03052607_RS16195 | -
glyoxalate carboligase | 2 glyoxylate + H+ => 2-Hydroxy-3-oxopropanoate + CO2 | cytosol | 4.1.1.47 | ECP03052607_RS02895 | -
hydroxypyruvate isomerase | 3-hydroxypyruvate <=> 2-Hydroxy-3-oxopropanoate | cytosol | 5.3.1.22 | ECP03052607_RS14860 or ECP03052607_RS02900 | -
tartronate semialdehyde reductase irreversible | 2-Hydroxy-3-oxopropanoate + H+ + NADH => D-glycerate + NAD+ | cytosol | - | ECP03052607_RS16970 or ECP03052607_RS02905 | -
tartronate semialdehyde reductase, NADP | 2-Hydroxy-3-oxopropanoate + H+ + NADPH <=> D-glycerate + NADP+ | cytosol | 1.1.1.60 | ECP03052607_RS16970 or ECP03052607_RS02905 | -
Glyoxylate synthase, reversible | CoA + H+ + L-malate <=> Acetyl-CoA + glyoxylate + H2O | cytosol | 2.3.3.9 | 1116081.3.3163_45.peg or 1116081.3.4259_44.peg | -
Glycolate oxidase | glycolate + Ubiquinone-8 => glyoxylate + Ubiquinol-8 | cytosol | 1.1.3.15 | ECP03052607_RS16190 and ECP03052607_RS16185 and ECP03052607_RS16195 | -
Glycolate oxidase | glycolate + Menaquinone 8 => glyoxylate + Menaquinol 8 | cytosol | 1.1.3.15 | ECP03052607_RS16195 and ECP03052607_RS16185 and ECP03052607_RS16190 | -
Glycolate oxidase | 2-Demethylmenaquinone 8 + glycolate => 2-Demethylmenaquinol 8 + glyoxylate | cytosol | 1.1.3.15 | ECP03052607_RS16190 and ECP03052607_RS16195 and ECP03052607_RS16185 | -
lacaldehyde reductase (S-propane-1,2-diol forming) | H+ + (S)-lactaldehyde + NADH <=> (S)-propane-1,2-diol + NAD+ | cytosol | 1.1.1.77 | ECP03052607_RS15160 | -
Phosphoglycolate Phosphatase | 2-phosphonatoglycolate(3-) + H2O => glycolate + phosphate | cytosol | 3.1.3.18 | ECP03052607_RS18275 | -
(R,R)-tartrate carboxy-lyase (D-glycerate-forming), irreversible | H+ + L-tartrate => CO2 + D-glycerate | cytosol | - | ECP03052607_RS09845 and ECP03052607_RS09845 | -
L(+)-tartrate dehydratase | L-tartrate => H2O + Oxaloacetate | cytosol | 4.2.1.32 | ECP03052607_RS16670 or ECP03052607_RS16665 | -
tartrate dehydrogenase | NAD+ + L-tartrate <=> H+ + NADH + Oxaloglycolate | cytosol | 1.1.1.93 | ECP03052607_RS09845 and ECP03052607_RS09845 | -
meso-Tartaric acid:NAD+ oxidoreductase | NAD+ + meso-Tartrate <=> H+ + NADH + Oxaloglycolate | cytosol | 1.1.1.93 | ECP03052607_RS09845 and ECP03052607_RS09845 | -

Genes: ECP03052607_RS08080, ECP03052607_RS08070, ECP03052607_RS08065, ECP03052607_RS08075, ECP03052607_RS08225, ECP03052607_RS21100, ECP03052607_RS21090, ECP03052607_RS21095, ECP03052607_RS21110, ECP03052607_RS07760, ECP03052607_RS02895, 1116081.3.3163_45.peg, 1116081.3.4259_44.peg, ECP03052607_RS16195, ECP03052607_RS16190, ECP03052607_RS16185, ECP03052607_RS14860, ECP03052607_RS02900, ECP03052607_RS15160, ECP03052607_RS18275, ECP03052607_RS09845, ECP03052607_RS16670, ECP03052607_RS16665, ECP03052607_RS16970, ECP03052607_RS02905

Subsystem: Glyoxylate and dicarboxylate metabolism